One subsystem of C_beijerinckii_13821 (DriesClose/Validation-PaRMMoSaHN), a genome-scale metabolic model of an organism or community that the file does not name: 6 reactions and 1 gene.

- ATP + NAD -> H+ + ADP + NADP in the cytosol. ATP:NAD+ 2'-phosphotransferase (EC 2.7.1.23), encoded by EGBHEG_22080.
- NAD + GTP -> H+ + NADP + GDP in the cytosol. NAD kinase (GTP) (EC 2.7.1.23), encoded by EGBHEG_22080.
- NAD + dATP -> H+ + NADP + dADP in the cytosol. NAD kinase (dATP) (EC 2.7.1.23), encoded by EGBHEG_22080.
- NAD + dGTP -> H+ + NADP + dGDP in the cytosol. NAD kinase (dGTP) (EC 2.7.1.23), encoded by EGBHEG_22080.
- NAD + dCTP -> H+ + NADP + dCDP in the cytosol. NAD kinase (dCTP) (EC 2.7.1.23), encoded by EGBHEG_22080.
- NAD + TTP -> H+ + NADP + dTDP in the cytosol. NAD kinase (dTTP) (EC 2.7.1.23), encoded by EGBHEG_22080.

Subsystem: PWY-8148